# Cardiolipin Biosynthesis CL(14:0/18:2(9Z,12Z)/20:4(5Z,8Z,11Z,14Z)/22:5(7Z,10Z,13Z,16Z,19Z)) (SMP0201225, PW202918)

Organism: Homo sapiens
Category: Metabolic

## Description
Cardiolipin (CL) is an important component of the inner mitochondrial membrane where it constitutes about 20% of the total lipid composition. It is essential for the optimal function of numerous enzymes that are involved in mitochondrial energy metabolism (Wikipedia). Cardiolipin biosynthesis occurs mainly in the mitochondria, but there also exists an alternative synthesis route for CDP-diacylglycerol that takes place in the endoplasmic reticulum. This second route may supplement this pathway. All membrane-localized enzymes are coloured dark green in the image. First, dihydroxyacetone phosphate (or glycerone phosphate) from glycolysis is used by the cytosolic enzyme glycerol-3-phosphate dehydrogenase [NAD(+)] to synthesize sn-glycerol 3-phosphate. Second, the mitochondrial outer membrane enzyme glycerol-3-phosphate acyltransferase esterifies an acyl-group to the sn-1 position of sn-glycerol 3-phosphate to form 1-acyl-sn-glycerol 3-phosphate (lysophosphatidic acid or LPA). Third, the enzyme 1-acyl-sn-glycerol-3-phosphate acyltransferase converts LPA into phosphatidic acid (PA or 1,2-diacyl-sn-glycerol 3-phosphate) by esterifying an acyl-group to the sn-2 position of the glycerol backbone. PA is then transferred to the inner mitochondrial membrane to continue cardiolipin synthesis. Fourth, magnesium-dependent phosphatidate cytidylyltransferase catalyzes the conversion of PA into CDP-diacylglycerol. Fifth, CDP-diacylglycerol--glycerol-3-phosphate 3-phosphatidyltransferase synthesizes phosphatidylglycerophosphate (PGP). Sixth, phosphatidylglycerophosphatase and protein-tyrosine phosphatase dephosphorylates PGP to form phosphatidylglycerol (PG). Last, cardiolipin synthase catalyzes the synthesis of cardiolipin by transferring a phosphatidyl group from a second CDP-diacylglycerol to PG. It requires a divalent metal cation cofactor.

## Reactions among these elements
1. Dihydroxyacetone phosphate + NADH => Glycerol 3-phosphate + NAD; catalyst: Glycerol-3-phosphate dehydrogenase [NAD(+)], cytoplasmic (GPD1)
2. CDP-DG(14:0/18:2(9Z,12Z)) + Glycerol 3-phosphate => PGP(14:0/18:2(9Z,12Z)) + Cytidine monophosphate; catalyst: CDP-diacylglycerol--glycerol-3-phosphate 3-phosphatidyltransferase, mitochondrial
3. Tetradecanoyl-CoA  + Glycerol 3-phosphate => Coenzyme A + LysoPA(14:0/0:0); catalyst: Glycerol-3-phosphate acyltransferase (GPAM), glycerol-3-phosphate acyltransferase
4. LysoPA(14:0/0:0) + Linoleoyl-CoA => Coenzyme A + PA(14:0/18:2(9Z,12Z)); catalyst: 1-Acyl-sn-glycerol-3-phosphate acyltransferase epsilon

## Proteins
Glycerol-3-phosphate dehydrogenase [NAD(+)], cytoplasmic (GPD1, P21695); 1-Acyl-sn-glycerol-3-phosphate acyltransferase epsilon (AGPAT5, Q9NUQ2); Phosphatidate cytidylyltransferase 2 (CDS2, O95674); CDP-diacylglycerol--glycerol-3-phosphate 3-phosphatidyltransferase, mitochondrial (PGS1, Q32NB8); Phosphatidylglycerophosphatase and protein-tyrosine phosphatase 1 (PTPMT1, Q8WUK0); Cardiolipin synthase (CRLS1, Q9UJA2); Glycerol-3-phosphate acyltransferase

## Genes in the diagram
GPAM

## Metabolites
CDP-DG(14:0/18:2(9Z,12Z)); CDP-DG(20:4(5Z,8Z,11Z,14Z)/22:5(7Z,10Z,13Z,16Z,19Z)); Coenzyme A; Cytidine monophosphate; Cytidine triphosphate; Dihydroxyacetone phosphate; Glycerol 3-phosphate; Hydrogen Ion; Linoleoyl-CoA; LysoPA(14:0/0:0); NAD; NADH; PA(14:0/18:2(9Z,12Z)); PG(16:0/16:0); PGP(14:0/18:2(9Z,12Z)); Phosphate; Pyrophosphate; Tetradecanoyl-CoA ; Water

## References
PMID 16678169, PMID 21173190, PMID 22409430, PMID 18238778, PMID 24549054, PMID 7772607, PMID 14702039, PMID 17974005